echinomycin and triostin A biosynthesis in an organism or community that the file does not name
Subsystem of metaCycRxns (SysBioChalmers/RAVEN), a genome-scale metabolic model of an organism or community that the file does not name. It holds 6 reactions.

1. RXN-17160
   ATP + Quinoxaline-2-carboxylic acid + H+ -> quinoxaline-2-carboxyl adenylate + PPi

2. RXN-17155
   ACP + quinoxaline-2-carboxyl adenylate -> AMP + H+ + QXC-ACP

3. RXN-17159
   2 ATP + L-Alanine + ACP + QXC-ACP + L-Serine -> 2 AMP + ACP + 2 PPi + 2 H+ + QXC-D-Ser-L-Ala-NRPS

4. RXN-17157
   4 ATP + 2 L-Cysteine + 2 QXC-D-Ser-L-Ala-NRPS + 4 S-Adenosyl-L-methionine + 2 L-Valine -> 4 S-Adenosyl-homocysteine + 4 AMP + triostin A dithiol + 2 ACP + 4 PPi + 8 H+

5. RXN-17156
   triostin A dithiol + O2 -> triostin A + H2O2

6. RXN-17166
   triostin A + S-Adenosyl-L-methionine -> S-Adenosyl-homocysteine + actinoleukin + H+